Pathway: Base excision repair - Corynebacterium ulcerans 0102
KEGG pathway cue03410
Organism: Corynebacterium ulcerans 0102 (Prokaryotes > Bacteria > Actinomycetota > Corynebacterium)
Projected from a reference pathway through KEGG orthologs, so not all of it need apply to this organism.
Class: Genetic Information Processing > Replication and repair

Genes
CULC0102_0616: hypothetical protein [K01142; EC 3.1.11.2]
xthA (CULC0102_2047): exodeoxyribonuclease III [K01142; EC 3.1.11.2]
tagA (CULC0102_0130): DNA-3-methyladenine glycosidase I [K01246; EC 3.2.2.20]
lig (CULC0102_1028): DNA ligase [K01972; EC 6.5.1.2]
polA (CULC0102_1105): DNA polymerase I [K02335; EC 2.7.7.7]
CULC0102_1986: A/G-specific adenine glycosylase [K03575; EC 3.2.2.31]
ung (CULC0102_1092): uracil-DNA glycosylase [K03648; EC 3.2.2.27]
CULC0102_0789: hypothetical protein [K03649; EC 3.2.2.28]
CULC0102_0790: hypothetical protein [K05522; EC 3.2.2.-, 4.2.99.18]
fpg2 (CULC0102_1571): formamidopyrimidine DNA glycosylase [K10563; EC 3.2.2.23, 4.2.99.18]
fpg1 (CULC0102_2278): formamidopyrimidine-DNA glycosylase [K10563; EC 3.2.2.23, 4.2.99.18]
CULC0102_0300: endonuclease III [K10773; EC 3.2.2.-, 4.2.99.18]
